One subsystem of AGORA2 Salmonella enterica subsp enterica serovar Agona str SL483, a genome-scale metabolic model of Salmonella enterica subsp enterica serovar Agona str SL483, version 2.01: 10 reactions and 7 genes.

- N-Acetyl-D-galactosaminyl-1,4-beta-N-acetylneuraminyl-2,3-alpha-D- galactosyl-1,4-beta-D-glucosylceramide + H2O ⇌ N-acetylneuraminate + GA2 in the cytosol. N-Acetyl-D-galactosaminyl-(N-acetylneuraminyl)-D-galactosyl-D-glucosylceramide Hydrolase, encoded by WP_000871527.1 or SEAG_RS19115.
- beta-D-Galactosyl-1,4-beta-D-glucosylceramide + N-acetylneuraminate ⇌ alpha-N-acetylneuraminosyl-(2->3)-beta-D-galactosyl-(1->4)-beta-D-glucosylceramide(1-) + H2O in the cytosol. (N-Acetylneuraminyl)-D-galactosyl-D-glucosylceramide hydrolase, encoded by SEAG_RS19115 or WP_000871527.1.
- ceramide 1-phosphate(2-) + H2O → N-acylsphingosine + phosphate in the cytosol. Phosphatidate Phosphatase (EC 3.1.3.4), encoded by WP_000830109.1.
- N-acylsphingosine + Phosphatidylcholine → diglyceride + sphingomyelin betaine in the cytosol. Sphingomyelin Synthase (Homo Sapiens), encoded by WP_000458893.1. MetaNetX MNXR104453.
- H2O + sphingomyelin betaine → choline phosphate(1-) + N-acylsphingosine + H+ in the cytosol. Sphingomyelin Phosphodiesterase (EC 3.1.4.12), encoded by WP_000589380.1 or SEAG_RS22340.
- Phosphodimethylethanolamine + S-Adenosyl-L-methionine ⇌ S-Adenosyl-L-homocysteine + choline phosphate(1-) in the cytosol. S-Adenosyl-L-Methionine:Phosphodimethylethanolamine N-Methyltransferase (EC 2.1.1.103), encoded by WP_000138962.1. KEGG R06869; MetaNetX MNXR105386.
- N-methylethanolaminium phosphate(1-) + S-Adenosyl-L-methionine ⇌ Phosphodimethylethanolamine + S-Adenosyl-L-homocysteine + 2 H+ in the cytosol. S-Adenosyl-L-Methionine:Methylethanolamine Phosphate N-Methyltransferase (EC 2.1.1.103), encoded by WP_000138962.1. KEGG R06868; MetaNetX MNXR105385.
- H2O + sphingosine 1-phosphate(1-) → phosphate + sphingosine(1+) in the cytosol. Phosphatidate Phosphatase (EC 3.1.3.4), encoded by WP_000830109.1.
- N-acetylneuraminosyl-D-galactosyl-N-acetyl-D-galactosaminyl-(N-acetylneuraminosyl)-D-galactosyl-D-glucosylceramide dianion + H2O → N-acetylneuraminate + ganglioside GM1 in the cytosol. Sialidase, Cytosol (Neu2), encoded by WP_000871527.1 or SEAG_RS19115.
- H2O + (2S,3R)-2-azaniumyl-3-hydroxyoctadecyl phosphate → phosphate + sphinganine(1+) in the cytosol. 3-Sn-Phosphatidate Phosphohydrolase Sphingolipid Metabolism (EC 3.1.3.4), encoded by WP_000830109.1.

Genes: WP_000871527.1, SEAG_RS19115, WP_000830109.1, WP_000589380.1, SEAG_RS22340, WP_000458893.1, WP_000138962.1

Subsystem: Sphingolipid metabolism